A KEGG organism pathway
Organism: Candidatus Desulfobacillus denitrificans (Prokaryotes > Bacteria > Betaproteobacteria > Desulfobacillus)
The steps and any description are KEGG's general ones. This genome's genes are matched to them by orthology.

Reaction sequence 1:
1) Benzoyl-CoA => Cyclohexa-1,5-diene-1-carbonyl-CoA. Benzoyl-CoA + Reduced ferredoxin + 2 ATP + 2 H2O <=> Cyclohexa-1,5-diene-1-carbonyl-CoA + Oxidized ferredoxin + 2 Orthophosphate + 2 ADP (R02451, EC 1.3.7.8). Catalysed by benzoyl-CoA reductase subunit C: DSYM_16310, DSYM_19020; benzoyl-CoA reductase subunit B: DSYM_16300, DSYM_19010, DSYM_23700; benzoyl-CoA reductase subunit A: DSYM_16280; benzoyl-CoA reductase subunit D: DSYM_16290.
2) Cyclohexa-1,5-diene-1-carbonyl-CoA => 6-Hydroxycyclohex-1-ene-1-carbonyl-CoA. Cyclohexa-1,5-diene-1-carbonyl-CoA + H2O <=> 6-Hydroxycyclohex-1-ene-1-carbonyl-CoA (R05597, EC 4.2.1.100). Catalysed by cyclohexa-1,5-dienecarbonyl-CoA hydratase: DSYM_16330.
3) 6-Hydroxycyclohex-1-ene-1-carbonyl-CoA => 6-Oxocyclohex-1-ene-1-carbonyl-CoA. 6-Hydroxycyclohex-1-ene-1-carbonyl-CoA + NAD+ <=> 6-Oxocyclohex-1-ene-1-carbonyl-CoA + NADH + H+ (R05581, EC 1.1.1.368). Catalysed by 6-hydroxycyclohex-1-ene-1-carbonyl-CoA dehydrogenase: DSYM_16340.
4) 6-Oxocyclohex-1-ene-1-carbonyl-CoA => 3-Hydroxypimeloyl-CoA. 6-Oxocyclohex-1-ene-1-carbonyl-CoA + 2 H2O <=> 3-Hydroxypimeloyl-CoA (R05594, EC 3.7.1.21). Catalysed by 6-oxocyclohex-1-ene-carbonyl-CoA hydrolase: DSYM_16350.

Further reactions:
- 2-Hydroxy-2,4-pentadienoate => 4-Hydroxy-2-oxopentanoate. 2-Hydroxy-2,4-pentadienoate + H2O <=> 4-Hydroxy-2-oxopentanoate (R02601, EC 4.2.1.80). Catalysed by 2-keto-4-pentenoate hydratase: DSYM_03830.
- p-Tolualdehyde => Toluate. p-Tolualdehyde + NADP+ + H2O <=> Toluate + NADPH + H+ (R05289, EC 1.2.1.28). Catalysed by benzaldehyde dehydrogenase (NAD): DSYM_13610.
- 2-Methylbenzaldehyde => o-Toluate. 2-Methylbenzaldehyde + NADP+ + H2O <=> o-Toluate + NADPH + H+ (R05663, EC 1.2.1.28). Catalysed by benzaldehyde dehydrogenase (NAD): DSYM_13610.
- 3-Methylbenzaldehyde => m-Methylbenzoate. 3-Methylbenzaldehyde + NADP+ + H2O <=> m-Methylbenzoate + NADPH + H+ (R05664, EC 1.2.1.28). Catalysed by benzaldehyde dehydrogenase (NAD): DSYM_13610.
- 2-Hydroxy-5-carboxymethylmuconate semialdehyde => 5-Carboxymethyl-2-hydroxymuconate. 2-Hydroxy-5-carboxymethylmuconate semialdehyde + NAD+ + H2O <=> 5-Carboxymethyl-2-hydroxymuconate + NADH + H+ (R04418, EC 1.1.1.312). Catalysed by 2-hydroxy-4-carboxymuconate semialdehyde hemiacetal dehydrogenase: DSYM_13570.
- 2-Oxo-2,3-dihydrofuran-5-acetate => 3-Oxoadipate. 2-Oxo-2,3-dihydrofuran-5-acetate + H2O <=> 3-Oxoadipate (R02991, EC 3.1.1.24). Catalysed by 3-oxoadipate enol-lactonase: DSYM_03980.
- Benzaldehyde => Benzoate. Benzaldehyde + NAD+ + H2O <=> Benzoate + NADH + H+ (R01419, EC 1.2.1.28). Catalysed by benzaldehyde dehydrogenase (NAD): DSYM_13610.
- 2-Hydroxycyclohexane-1-carbonyl-CoA => 2-Oxocyclohexane-1-carbonyl-CoA. 2-Hydroxycyclohexane-1-carbonyl-CoA + NAD+ <=> 2-Oxocyclohexane-1-carbonyl-CoA + NADH + H+ (R05582, EC 1.1.1.-). Catalysed by 2-hydroxycyclohexanecarboxyl-CoA dehydrogenase: DSYM_23660.
- 4-Hydroxybenzoate => 3,4-Dihydroxybenzoate. 4-Hydroxybenzoate + Oxygen + NADPH + H+ <=> 3,4-Dihydroxybenzoate + NADP+ + H2O (R01298, EC 1.14.13.2). Catalysed by p-hydroxybenzoate 3-monooxygenase: DSYM_13590.
- 4-Hydroxybenzoyl-CoA => Benzoyl-CoA. 4-Hydroxybenzoyl-CoA + Reduced ferredoxin <=> Benzoyl-CoA + Oxidized ferredoxin + H2O (R05316, EC 1.1.7.1). Catalysed by 4-hydroxybenzoyl-CoA reductase subunit gamma: DSYM_17590; 4-hydroxybenzoyl-CoA reductase subunit alpha: DSYM_17600; 4-hydroxybenzoyl-CoA reductase subunit beta: DSYM_17610.
- 3-Hydroxybenzaldehyde => 3-Hydroxybenzoate. 3-Hydroxybenzaldehyde + NAD+ + H2O <=> 3-Hydroxybenzoate + NADH + H+ (R07667, EC 1.2.1.28). Catalysed by benzaldehyde dehydrogenase (NAD): DSYM_13610.
- 2-Hydroxy-5-carboxymethylmuconate semialdehyde => 5-Carboxymethyl-2-hydroxymuconate. 2-Hydroxy-5-carboxymethylmuconate semialdehyde + NADP+ + H2O <=> 5-Carboxymethyl-2-hydroxymuconate + NADPH + H+ (R04419, EC 1.1.1.312). Catalysed by 2-hydroxy-4-carboxymuconate semialdehyde hemiacetal dehydrogenase: DSYM_13570.
- Phenol => 4-Hydroxybenzoate. 4-Hydroxybenzoate <=> Phenol + CO2 (R01238, EC 4.1.1.61). Catalysed by flavin prenyltransferase: DSYM_29650.

This pathway is Degradation of aromatic compounds - Candidatus Desulfobacillus denitrificans.
KEGG pathway ddz01220
Class: Pathway map

Modules complete in this genome:
- Benzoyl-CoA degradation, benzoyl-CoA => 3-hydroxypimeloyl-CoA (M00541)
